A KEGG organism pathway
Organism: Haliotis asinina (tropical abalone) (Eukaryotes > Animals > other Protostomes > Mollusks)
Projected from a reference pathway through KEGG orthologs, so not all of it need apply to this organism.
Only part of this genome's gene assignments is listed here.

Reaction sequence 1:
1) L-Tryptophan => L-Formylkynurenine. L-Tryptophan + Oxygen <=> L-Formylkynurenine (R00678, EC 1.13.11.52). Catalysed by indoleamine 2,3-dioxygenase: 137294771.
2) L-Formylkynurenine => L-Kynurenine. L-Formylkynurenine + H2O <=> Formate + L-Kynurenine (R01959, EC 3.5.1.9). Catalysed by arylformamidase: 137273752.
3) L-Kynurenine => 3-Hydroxy-L-kynurenine. L-Kynurenine + Oxygen + NADPH + H+ <=> 3-Hydroxy-L-kynurenine + NADP+ + H2O (R01960, EC 1.14.13.9). Catalysed by kynurenine 3-monooxygenase: 137293990.
4) 3-Hydroxy-L-kynurenine => 3-Hydroxyanthranilate. 3-Hydroxy-L-kynurenine + H2O <=> 3-Hydroxyanthranilate + L-Alanine (R02668, EC 3.7.1.3). Catalysed by kynureninase: 137277460.
5) 3-Hydroxyanthranilate => 2-Amino-3-carboxymuconate semialdehyde. 3-Hydroxyanthranilate + Oxygen <=> 2-Amino-3-carboxymuconate semialdehyde (R02665, EC 1.13.11.6). Catalysed by 3-hydroxyanthranilate 3,4-dioxygenase: 137294720.
6) 2-Amino-3-carboxymuconate semialdehyde => Quinolinate. Quinolinate + H2O <=> 2-Amino-3-carboxymuconate semialdehyde (R04293). Non-enzymatic.
7) Quinolinate => Nicotinate D-ribonucleotide. Nicotinate D-ribonucleotide + Diphosphate + CO2 <=> Quinolinate + 5-Phospho-alpha-D-ribose 1-diphosphate (R03348, EC 2.4.2.19). Catalysed by nicotinate-nucleotide pyrophosphorylase (carboxylating): 137296519.
8) Nicotinate D-ribonucleotide => Deamino-NAD+. ATP + Nicotinate D-ribonucleotide <=> Diphosphate + Deamino-NAD+ (R03005, EC 2.7.7.1, 2.7.7.18). Catalysed by nicotinamide mononucleotide adenylyltransferase: 137264816.
9) Deamino-NAD+ => NAD+. ATP + Deamino-NAD+ + L-Glutamine + H2O <=> AMP + Diphosphate + NAD+ + L-Glutamate (R00257, EC 6.3.5.1). Catalysed by NAD+ synthase (glutamine-hydrolysing): 137288275.

Reaction sequence 2 (genes listed for only part of it):
1) 4-Hydroxybenzoate + all-trans-Polyprenyl diphosphate => 4-Hydroxy-3-polyprenylbenzoate. all-trans-Polyprenyl diphosphate + 4-Hydroxybenzoate <=> 4-Hydroxy-3-polyprenylbenzoate + Diphosphate (R05000, EC 2.5.1.39). Catalysed by 4-hydroxybenzoate polyprenyltransferase: 137296359.
2) 4-Hydroxy-3-polyprenylbenzoate => 3,4-Dihydroxy-5-polyprenylbenzoate. 4-Hydroxy-3-polyprenylbenzoate + 2 Reduced [2Fe-2S] ferredoxin + Oxygen + 2 H+ <=> 3,4-Dihydroxy-5-polyprenylbenzoate + 2 Oxidized [2Fe-2S] ferredoxin + H2O (R08770, EC 1.14.15.45). Catalysed by 4-hydroxy-3-polyprenylbenzoate 5-hydroxylase / 2-methoxy-6-polyprenylphenol 4-hydroxylase: 137293444.
3) 3,4-Dihydroxy-5-polyprenylbenzoate => 3-Methoxy-4-hydroxy-5-polyprenylbenzoate. 3,4-Dihydroxy-5-polyprenylbenzoate + S-Adenosyl-L-methionine <=> 3-Methoxy-4-hydroxy-5-polyprenylbenzoate + S-Adenosyl-L-homocysteine (R08771, EC 2.1.1.114). Catalysed by polyprenyldihydroxybenzoate methyltransferase / 3-demethylubiquinol 3-O-methyltransferase: 137288098.
4) 3-Methoxy-4-hydroxy-5-polyprenylbenzoate => 2-Polyprenyl-6-methoxyphenol. 3-Methoxy-4-hydroxy-5-polyprenylbenzoate <=> 2-Polyprenyl-6-methoxyphenol + CO2 (R08772, EC 4.1.1.130). Catalysed by 4-hydroxy-3-methoxy-5-polyprenylbenzoate decarboxylase: 137272439.
5) 2-Polyprenyl-6-methoxyphenol => 2-Methoxy-6-all-trans-polyprenyl-1,4-benzoquinol. 2-Polyprenyl-6-methoxyphenol + 2 Reduced [2Fe-2S] ferredoxin + Oxygen + 2 H+ <=> 2-Methoxy-6-all-trans-polyprenyl-1,4-benzoquinol + 2 Oxidized [2Fe-2S] ferredoxin + H2O (R13426, EC 1.14.15.46). Catalysed by 4-hydroxy-3-polyprenylbenzoate 5-hydroxylase / 2-methoxy-6-polyprenylphenol 4-hydroxylase: 137293444.
6) 2-Methoxy-6-all-trans-polyprenyl-1,4-benzoquinol => 5-Methoxy-2-methyl-3-(all-trans-polyprenyl)benzene-1,4-diol. S-Adenosyl-L-methionine + 2-Methoxy-6-all-trans-polyprenyl-1,4-benzoquinol <=> S-Adenosyl-L-homocysteine + 5-Methoxy-2-methyl-3-(all-trans-polyprenyl)benzene-1,4-diol (R09737, EC 2.1.1.201). Catalysed by 2-methoxy-6-polyprenyl-1,4-benzoquinol methylase: 137254982.
7) 5-Methoxy-2-methyl-3-(all-trans-polyprenyl)benzene-1,4-diol => 2-Polyprenyl-3-methyl-6-methoxy-1,4-benzoquinone. Reaction R13456.
8) 2-Polyprenyl-3-methyl-6-methoxy-1,4-benzoquinone => 2-Polyprenyl-3-methyl-5-hydroxy-6-methoxy-1,4-benzoquinone. 2-Polyprenyl-3-methyl-6-methoxy-1,4-benzoquinone + NADH + Oxygen <=> 2-Polyprenyl-3-methyl-5-hydroxy-6-methoxy-1,4-benzoquinone + NAD+ + H2O (R13408, EC 1.14.13.253). Catalysed by 3-demethoxyubiquinone 3-hydroxylase (NADH): 137284652.
9) 2-Polyprenyl-3-methyl-5-hydroxy-6-methoxy-1,4-benzoquinone => Ubiquinone. 2-Polyprenyl-3-methyl-5-hydroxy-6-methoxy-1,4-benzoquinone + S-Adenosyl-L-methionine <=> Ubiquinone + S-Adenosyl-L-homocysteine (R08781, EC 2.1.1.64). Catalysed by polyprenyldihydroxybenzoate methyltransferase / 3-demethylubiquinol 3-O-methyltransferase: 137288098.

Reaction sequence 3 (genes listed for only part of it):
1) Glycine => 5-Aminolevulinate. Succinyl-CoA + Glycine <=> 5-Aminolevulinate + CoA + CO2 (R00830, EC 2.3.1.37). Catalysed by 5-aminolevulinate synthase: 137295645.
2) 5-Aminolevulinate => Porphobilinogen. 2 5-Aminolevulinate <=> Porphobilinogen + 2 H2O (R00036, EC 4.2.1.24). Catalysed by porphobilinogen synthase: 137273140.
3) Porphobilinogen => Hydroxymethylbilane. Reaction R00084.
4) Hydroxymethylbilane => Uroporphyrinogen III. Hydroxymethylbilane <=> Uroporphyrinogen III + H2O (R03165, EC 4.2.1.75). Catalysed by uroporphyrinogen-III synthase: 137266063.
5) Uroporphyrinogen III => Coproporphyrinogen III. Uroporphyrinogen III <=> Coproporphyrinogen III + 4 CO2 (R03197, EC 4.1.1.37). Catalysed by uroporphyrinogen decarboxylase: 137290936.
6) Coproporphyrinogen III => Protoporphyrinogen IX. Coproporphyrinogen III + Oxygen <=> Protoporphyrinogen IX + 2 CO2 + 2 H2O (R03220, EC 1.3.3.3). Catalysed by coproporphyrinogen III oxidase: 137286506.
7) Protoporphyrinogen IX => Protoporphyrin. Protoporphyrinogen IX + 3 Oxygen <=> Protoporphyrin + 3 Hydrogen peroxide (R03222, EC 1.3.3.4). Catalysed by protoporphyrinogen/coproporphyrinogen III oxidase: 137282757.
8) Protoporphyrin => Heme. Protoporphyrin + Fe2+ <=> Heme + 2 H+ (R00310, EC 4.98.1.1). Catalysed by protoporphyrin/coproporphyrin ferrochelatase: 137260470.

Reaction sequence 4:
1) IMP => N6-(1,2-Dicarboxyethyl)-AMP. GTP + IMP + L-Aspartate <=> GDP + Orthophosphate + N6-(1,2-Dicarboxyethyl)-AMP (R01135, EC 6.3.4.4). Catalysed by adenylosuccinate synthase: 137293559.
2) N6-(1,2-Dicarboxyethyl)-AMP => AMP. N6-(1,2-Dicarboxyethyl)-AMP <=> Fumarate + AMP (R01083, EC 4.3.2.2). Catalysed by adenylosuccinate lyase: 137285270.
3) AMP => ADP. ATP + AMP <=> 2 ADP (R00127, EC 2.7.4.3). Catalysed by adenylate kinase: 137278629; adenylate/nucleoside-diphosphate kinase: 137286500. Alternatively: Nucleoside triphosphate + AMP <=> NDP + ADP (R00333, EC 2.7.4.10). Catalysed by nucleoside-triphosphate--adenylate kinase: 137291531.
4) ADP => ATP. ATP + NDP <=> ADP + Nucleoside triphosphate (R00331, EC 2.7.4.6). Catalysed by adenylate/nucleoside-diphosphate kinase: 137286500.

Reaction sequence 5:
1) UMP <=> UDP. ATP + UMP <=> ADP + UDP (R00158, EC 2.7.4.14). Catalysed by UMP-CMP kinase: 137291405.
2) UDP <=> UTP. ATP + UDP <=> ADP + UTP (R00156, EC 2.7.4.6). Catalysed by adenylate/nucleoside-diphosphate kinase: 137286500.
3) UTP => CTP. ATP + UTP + Ammonia <=> ADP + Orthophosphate + CTP (R00571, EC 6.3.4.2). Catalysed by CTP synthase: 137287094. Alternatively: ATP + UTP + L-Glutamine + H2O <=> ADP + Orthophosphate + CTP + L-Glutamate (R00573, EC 6.3.4.2). Catalysed by CTP synthase: 137287094.
4) CTP <=> CDP. ATP + CDP <=> ADP + CTP (R00570, EC 2.7.4.6). Catalysed by adenylate/nucleoside-diphosphate kinase: 137286500.

Reaction sequence 6:
1) Pantothenate => D-4'-Phosphopantothenate. ATP + Pantothenate <=> ADP + D-4'-Phosphopantothenate (R03018, EC 2.7.1.33). Catalysed by type II pantothenate kinase: 137265870.
2) D-4'-Phosphopantothenate => (R)-4'-Phosphopantothenoyl-L-cysteine. ATP + D-4'-Phosphopantothenate + L-Cysteine <=> AMP + Diphosphate + (R)-4'-Phosphopantothenoyl-L-cysteine (R04230, EC 6.3.2.51). Catalysed by phosphopantothenate---cysteine ligase (ATP): 137297702.
3) (R)-4'-Phosphopantothenoyl-L-cysteine => Pantetheine 4'-phosphate. (R)-4'-Phosphopantothenoyl-L-cysteine <=> Pantetheine 4'-phosphate + CO2 (R03269, EC 4.1.1.36). Catalysed by phosphopantothenoylcysteine decarboxylase: 137278620.
4) Pantetheine 4'-phosphate => Dephospho-CoA. ATP + Pantetheine 4'-phosphate <=> Diphosphate + Dephospho-CoA (R03035, EC 2.7.7.3). Catalysed by phosphopantetheine adenylyltransferase / dephospho-CoA kinase: 137258777.
5) Dephospho-CoA => CoA. ATP + Dephospho-CoA <=> ADP + CoA (R00130, EC 2.7.1.24). Catalysed by phosphopantetheine adenylyltransferase / dephospho-CoA kinase: 137258777.

Reaction sequence 7:
1) Octanoyl-[acp] => [Glycine cleavage system H]-N6-octanoyl-L-lysine. Octanoyl-[acp] + Glycine cleavage system H <=> [Glycine cleavage system H]-N6-octanoyl-L-lysine + Acyl-carrier protein (R12428, EC 2.3.1.181). Catalysed by lipoyl(octanoyl) transferase 2: 137281880.
2) [Glycine cleavage system H]-N6-octanoyl-L-lysine => Dihydrolipoylprotein. [Glycine cleavage system H]-N6-octanoyl-L-lysine + [Fe-S] cluster scaffold protein carrying a [4Fe-4S]2+ cluster + 2 S-Adenosyl-L-methionine + 2 Reduced [2Fe-2S] ferredoxin + 8 H+ <=> Dihydrolipoylprotein + [Fe-S] cluster scaffold protein + 2 Hydrogen sulfide + 4 Fe2+ + 2 L-Methionine + 2 5'-Deoxyadenosine + 2 Oxidized [2Fe-2S] ferredoxin (R12424, EC 2.8.1.8). Catalysed by lipoyl synthase: 137261626.
3) Dihydrolipoylprotein => Enzyme N6-(dihydrolipoyl)lysine. Dihydrolipoylprotein + Lipoyl-carrier protein E2 <=> Glycine cleavage system H + Enzyme N6-(dihydrolipoyl)lysine (R12432, EC 2.3.1.204). Catalysed by lipoyltransferase 1: 137278532.

Reaction sequence 8:
1) L-Glutamate => gamma-L-Glutamyl-L-cysteine. ATP + L-Glutamate + L-Cysteine <=> ADP + Orthophosphate + gamma-L-Glutamyl-L-cysteine (R00894, EC 6.3.2.2). Catalysed by glutamate---cysteine ligase catalytic subunit: 137277445; glutamate---cysteine ligase regulatory subunit: 137273616.
2) gamma-L-Glutamyl-L-cysteine => Glutathione. ATP + gamma-L-Glutamyl-L-cysteine + Glycine <=> ADP + Orthophosphate + Glutathione (R00497, EC 6.3.2.3). Catalysed by glutathione synthase: 137258361.

Reaction sequence 9:
1) L-Glutamine => Carbamoyl phosphate. 2 ATP + L-Glutamine + HCO3- + H2O <=> 2 ADP + Orthophosphate + L-Glutamate + Carbamoyl phosphate (R00575, EC 6.3.5.5). Catalysed by carbamoyl-phosphate synthase / aspartate carbamoyltransferase / dihydroorotase: 137290463.
2) Carbamoyl phosphate => N-Carbamoyl-L-aspartate. Carbamoyl phosphate + L-Aspartate <=> Orthophosphate + N-Carbamoyl-L-aspartate (R01397, EC 2.1.3.2). Catalysed by carbamoyl-phosphate synthase / aspartate carbamoyltransferase / dihydroorotase: 137290463.
3) N-Carbamoyl-L-aspartate => (S)-Dihydroorotate. (S)-Dihydroorotate + H2O <=> N-Carbamoyl-L-aspartate (R01993, EC 3.5.2.3). Catalysed by carbamoyl-phosphate synthase / aspartate carbamoyltransferase / dihydroorotase: 137290463.
4) (S)-Dihydroorotate => Orotate. (S)-Dihydroorotate + Quinone <=> Orotate + Hydroquinone (R01868, EC 1.3.5.2). Catalysed by dihydroorotate dehydrogenase: 137257637.
5) Orotate + 5-Phospho-alpha-D-ribose 1-diphosphate => Orotidine 5'-phosphate. Orotidine 5'-phosphate + Diphosphate <=> Orotate + 5-Phospho-alpha-D-ribose 1-diphosphate (R01870, EC 2.4.2.10). Catalysed by uridine monophosphate synthetase: 137261055.
6) Orotidine 5'-phosphate => UMP. Orotidine 5'-phosphate <=> UMP + CO2 (R00965, EC 4.1.1.23). Catalysed by uridine monophosphate synthetase: 137261055.

Reaction sequence 10 (genes listed for only part of it):
1) D-Glucose 1-phosphate => UDP-glucose. UTP + D-Glucose 1-phosphate <=> Diphosphate + UDP-glucose (R00289, EC 2.7.7.9). Catalysed by UTP--glucose-1-phosphate uridylyltransferase: 137293416.
2) UDP-glucose => UDP-glucuronate. UDP-glucose + H2O + 2 NAD+ <=> UDP-glucuronate + 2 NADH + 2 H+ (R00286, EC 1.1.1.22). Catalysed by UDPglucose 6-dehydrogenase: 137273847.
3) UDP-glucuronate => beta-D-Glucuronoside. UDP-glucuronate + ROH <=> UDP + beta-D-Glucuronoside (R01383, EC 2.4.1.17). Catalysed by glucuronosyltransferase: 137257516, 137257525, 137258558, 137275504, 137277785, 137282896, 137285488, 137285514, 137285540, 137285556, 137285572, 137294772, 137294773, 137299079.
4) beta-D-Glucuronoside => D-Glucuronate. H2O + beta-D-Glucuronoside <=> D-Glucuronate + Alcohol (R01478, EC 3.2.1.31). Catalysed by beta-glucuronidase: 137256340, 137284582.
5) D-Glucuronate => L-Gulonate. Reaction R01481.
6) L-Gulonate => L-Gulono-1,4-lactone. Reaction R02933.
7) L-Gulono-1,4-lactone => Ascorbate. L-Gulono-1,4-lactone + Oxygen <=> L-xylo-Hexulonolactone + Hydrogen peroxide (R03184, EC 1.1.3.8). Catalysed by L-gulonolactone oxidase: 137262206. Then: Ascorbate <=> L-xylo-Hexulonolactone (R00647). Non-enzymatic. Alternatively: L-Gulono-1,4-lactone + Oxygen <=> Ascorbate + Hydrogen peroxide (R10053, EC 1.1.3.8). Catalysed by L-gulonolactone oxidase: 137262206.

Reaction sequence 11 (genes listed for only part of it):
1) L-Aspartate => Iminoaspartate. L-Aspartate + NAD+ <=> Iminoaspartate + NADH + H+ (R07410, EC 1.4.1.21). Catalysed by aspartate dehydrogenase: 137256933. Alternatively: L-Aspartate + NADP+ <=> Iminoaspartate + NADPH + H+ (R07407, EC 1.4.1.21). Catalysed by aspartate dehydrogenase: 137256933.
2) Iminoaspartate => Quinolinate. Reaction R04292.
3) Quinolinate => Nicotinate D-ribonucleotide. Reaction R03348 (137296519), as in step 7 of reaction sequence 1.
4) Nicotinate D-ribonucleotide => Deamino-NAD+. Reaction R03005 (137264816), as in step 8 of reaction sequence 1.
5) Deamino-NAD+ => NAD+. Reaction R00257 (137288275), as in step 9 of reaction sequence 1.

Reaction sequence 12 (genes listed for only part of it):
1) L-Glutamyl-tRNA(Glu) => (S)-4-Amino-5-oxopentanoate. Reaction R04109.
2) (S)-4-Amino-5-oxopentanoate => 5-Aminolevulinate. Reaction R02272.
3) 5-Aminolevulinate => Porphobilinogen. Reaction R00036 (137273140), as in step 2 of reaction sequence 3.
4) Porphobilinogen => Hydroxymethylbilane. Reaction R00084.
5) Hydroxymethylbilane => Uroporphyrinogen III. Reaction R03165 (137266063), as in step 4 of reaction sequence 3.
6) Uroporphyrinogen III => Coproporphyrinogen III. Reaction R03197 (137290936), as in step 5 of reaction sequence 3.
7) Coproporphyrinogen III => Coproporphyrin III. Coproporphyrinogen III + 3 Oxygen <=> Coproporphyrin III + 3 Hydrogen peroxide (R04178, EC 1.3.3.15). Catalysed by protoporphyrinogen/coproporphyrinogen III oxidase: 137282757.
8) Coproporphyrin III => Fe-coproporphyrin III. Fe-coproporphyrin III + 2 H+ <=> Coproporphyrin III + Fe2+ (R11329, EC 4.99.1.9). Catalysed by protoporphyrin/coproporphyrin ferrochelatase: 137260470.
9) Fe-coproporphyrin III => Heme. Reaction R11522.

Reaction sequence 13:
1) Octanoyl-[acp] => [Lipoyl-carrier protein E2]-N6-octanoyl-L-lysine. Octanoyl-[acp] + Lipoyl-carrier protein E2 <=> [Lipoyl-carrier protein E2]-N6-octanoyl-L-lysine + Acyl-carrier protein (R12427, EC 2.3.1.181). Catalysed by lipoyltransferase 1: 137278532.
2) [Lipoyl-carrier protein E2]-N6-octanoyl-L-lysine => Enzyme N6-(dihydrolipoyl)lysine. [Lipoyl-carrier protein E2]-N6-octanoyl-L-lysine + [Fe-S] cluster scaffold protein carrying a [4Fe-4S]2+ cluster + 2 S-Adenosyl-L-methionine + 2 Reduced [2Fe-2S] ferredoxin + 8 H+ <=> Enzyme N6-(dihydrolipoyl)lysine + [Fe-S] cluster scaffold protein + 2 Hydrogen sulfide + 4 Fe2+ + 2 L-Methionine + 2 5'-Deoxyadenosine + 2 Oxidized [2Fe-2S] ferredoxin (R12423, EC 2.8.1.8). Catalysed by lipoyl synthase: 137261626.
3) From the substrate of step 1: Octanoyl-[acp] => [Glycine cleavage system H]-N6-octanoyl-L-lysine. Reaction R12428 (137281880), as in step 1 of reaction sequence 7.
4) [Glycine cleavage system H]-N6-octanoyl-L-lysine => Dihydrolipoylprotein. Reaction R12424 (137261626), as in step 2 of reaction sequence 7.

Reaction sequence 14 (genes listed for only part of it):
1) GTP => (8S)-3',8-Cyclo-7,8-dihydroguanosine 5'-triphosphate. GTP + S-Adenosyl-L-methionine + Reduced acceptor <=> (8S)-3',8-Cyclo-7,8-dihydroguanosine 5'-triphosphate + 5'-Deoxyadenosine + L-Methionine + Acceptor (R09394, EC 4.1.99.22). Catalysed by GTP 3',8-cyclase / cyclic pyranopterin monophosphate synthase: 137294714.
2) (8S)-3',8-Cyclo-7,8-dihydroguanosine 5'-triphosphate => Precursor Z. (8S)-3',8-Cyclo-7,8-dihydroguanosine 5'-triphosphate + H2O <=> Precursor Z + Diphosphate (R11372, EC 4.6.1.17). Catalysed by GTP 3',8-cyclase / cyclic pyranopterin monophosphate synthase: 137294714.
3) Precursor Z => Molybdopterin. Precursor Z + 2 Thiocarboxy-[sulfur-carrier protein] <=> Molybdopterin + 2 Sulfur-carrier protein (R09395, EC 2.8.1.12). Catalysed by molybdopterin synthase catalytic subunit: 137278280.
4) Molybdopterin => Adenylated molybdopterin. Reaction R09726.
5) Adenylated molybdopterin => Molybdoenzyme molybdenum cofactor. Reaction R09735.

Further reactions:
* L-Glutamate => L-Glutamyl-tRNA(Glu). tRNA(Glu) + L-Glutamate + ATP <=> L-Glutamyl-tRNA(Glu) + Diphosphate + AMP (R05578, EC 6.1.1.17). Catalysed by glutamyl-tRNA synthetase: 137281696; bifunctional glutamyl/prolyl-tRNA synthetase: 137293397.
* Malonyl-[acp] methyl ester => 3-Ketoglutaryl-[acp] methyl ester. Malonyl-[acp] methyl ester + Malonyl-[acyl-carrier protein] <=> 3-Ketoglutaryl-[acp] methyl ester + CO2 + Acyl-carrier protein (R10115, EC 2.3.1.179). Catalysed by 3-oxoacyl-[acyl-carrier-protein] synthase II: 137293741.
* Glutaryl-[acp] methyl ester => 3-Ketopimeloyl-[acp] methyl ester. Glutaryl-[acp] methyl ester + Malonyl-[acyl-carrier protein] <=> 3-Ketopimeloyl-[acp] methyl ester + CO2 + Acyl-carrier protein (R10119, EC 2.3.1.179). Catalysed by 3-oxoacyl-[acyl-carrier-protein] synthase II: 137293741.
* Riboflavin => FMN. ATP + Riboflavin <=> ADP + FMN (R00549, EC 2.7.1.26). Catalysed by riboflavin kinase: 137259299.
* FMN => FAD. ATP + FMN <=> Diphosphate + FAD (R00161, EC 2.7.7.2). Catalysed by FAD synthetase: 137261812.
* Cob(II)yrinate a,c diamide => Adenosyl cobyrinate a,c diamide. 2 ATP + 2 Cob(II)yrinate a,c diamide + [Reduced NADPH---hemoprotein reductase] <=> 2 Triphosphate + 2 Adenosyl cobyrinate a,c diamide + [Oxidized NADPH---hemoprotein reductase] (R12184, EC 2.5.1.17). Catalysed by cob(I)alamin adenosyltransferase: 137293964.
* D-Fructose 6-phosphate => D-Mannose 6-phosphate. D-Mannose 6-phosphate <=> D-Fructose 6-phosphate (R00772, EC 5.3.1.8). Catalysed by mannose-6-phosphate isomerase: 137282762.
* D-Mannose 6-phosphate <=> D-Mannose 1-phosphate (R01818, EC 5.4.2.8). Catalysed by phosphomannomutase: 137284336.
* 2-Oxo-3-hydroxy-4-phosphobutanoate <=> O-Phospho-4-hydroxy-L-threonine. O-Phospho-4-hydroxy-L-threonine + 2-Oxoglutarate <=> 2-Oxo-3-hydroxy-4-phosphobutanoate + L-Glutamate (R05085, EC 2.6.1.52). Catalysed by phosphoserine aminotransferase: 137259787.
* Pyridoxine phosphate => Pyridoxal phosphate. Pyridoxine phosphate + Oxygen <=> Hydrogen peroxide + Pyridoxal phosphate (R00278, EC 1.4.3.5). Catalysed by pyridoxamine 5'-phosphate oxidase: 137256266.
* Thiamin monophosphate => Thiamine. Thiamin monophosphate + H2O <=> Thiamine + Orthophosphate (R02135, EC 3.1.3.1). Catalysed by alkaline phosphatase: 137268238, 137268439.
* Thiamine => Thiamin diphosphate. ATP + Thiamine <=> AMP + Thiamin diphosphate (R00619, EC 2.7.6.2). Catalysed by thiamine pyrophosphokinase: 137298250.
* L-Valine <=> 3-Methyl-2-oxobutanoic acid. L-Valine + 2-Oxoglutarate <=> 3-Methyl-2-oxobutanoic acid + L-Glutamate (R01214, EC 2.6.1.42). Catalysed by branched-chain amino acid aminotransferase: 137261087.
* 3-Aminopropanal => beta-Alanine. 3-Aminopropanal + NAD+ + H2O <=> beta-Alanine + NADH + H+ (R00904, EC 1.2.1.3). Catalysed by aldehyde dehydrogenase (NAD+): 137278664.
* 5,10-Methenyltetrahydrofolate <=> 10-Formyltetrahydrofolate. 5,10-Methenyltetrahydrofolate + H2O <=> 10-Formyltetrahydrofolate + H+ (R01655, EC 3.5.4.9). Catalysed by methylenetetrahydrofolate dehydrogenase(NAD+) / 5,10-methenyltetrahydrofolate cyclohydrolase: 137285322.
* 5,10-Methylenetetrahydrofolate <=> 5,10-Methenyltetrahydrofolate. 5,10-Methylenetetrahydrofolate + NAD+ <=> 5,10-Methenyltetrahydrofolate + NADH (R01218, EC 1.5.1.15). Catalysed by methylenetetrahydrofolate dehydrogenase(NAD+) / 5,10-methenyltetrahydrofolate cyclohydrolase: 137285322.
* D-Ribose 5-phosphate + D-Glyceraldehyde 3-phosphate + L-Glutamine => Pyridoxal phosphate. D-Ribose 5-phosphate + D-Glyceraldehyde 3-phosphate + L-Glutamine <=> Pyridoxal phosphate + L-Glutamate + 3 H2O + Orthophosphate (R10089, EC 4.3.3.6). Catalysed by pyridoxal 5'-phosphate synthase pdxT subunit: 137262292.
* 7,8-Dihydroneopterin 3'-triphosphate => 7,8-Dihydroneopterin. 7,8-Dihydroneopterin 3'-triphosphate + 3 H2O <=> 7,8-Dihydroneopterin + 3 Orthophosphate (R04620, EC 3.1.3.1). Catalysed by alkaline phosphatase: 137268238, 137268439.
* Phylloquinol => Vitamin K1 epoxide. Gla protein + Vitamin K1 epoxide + H2O <=> Gla protein precursor + Phylloquinol + CO2 + Oxygen (R05144, EC 4.1.1.90). Catalysed by vitamin K-dependent gamma-carboxylase: 137285101.
* Phylloquinone => Phylloquinol. Phylloquinone + NADH + H+ <=> Phylloquinol + NAD+ (R03816, EC 1.6.5.2). Catalysed by NAD(P)H dehydrogenase (quinone): 137272942, 137272943, 137274484.
* Heme => Heme O. Heme + H2O + trans,trans-Farnesyl diphosphate <=> Heme O + Diphosphate (R07411, EC 2.5.1.141). Catalysed by heme o synthase: 137283322.
* Heme O => Heme A. Heme O + H2O + 2 Acceptor <=> Heme A + 2 Reduced acceptor (R07412, EC 1.17.99.9). Catalysed by heme a synthase: 137265639.
* GTP => 7,8-Dihydroneopterin 3'-triphosphate. GTP + H2O <=> 7,8-Dihydroneopterin 3'-triphosphate + Formate (R00424, EC 3.5.4.16). Catalysed by GTP cyclohydrolase IA: 137293540.
* Menaquinol => 2,3-Epoxymenaquinone. 2,3-Epoxymenaquinone + Gla protein + H2O <=> Menaquinol + Gla protein precursor + CO2 + Oxygen (R09991, EC 4.1.1.90). Catalysed by vitamin K-dependent gamma-carboxylase: 137285101.
* Menaquinone => Menaquinol. Menaquinone + H+ + NADH <=> Menaquinol + NAD+ (R02964, EC 1.6.5.2). Catalysed by NAD(P)H dehydrogenase (quinone): 137272942, 137272943, 137274484.
* Enzyme N6-(dihydrolipoyl)lysine <=> Enzyme N6-(lipoyl)lysine. Enzyme N6-(dihydrolipoyl)lysine + NAD+ <=> Enzyme N6-(lipoyl)lysine + NADH + H+ (R07618, EC 1.8.1.4). Catalysed by dihydrolipoyl dehydrogenase: 137295533.
* Pyridoxal <=> Pyridoxal phosphate. Pyridoxal phosphate + H2O <=> Pyridoxal + Orthophosphate (R00173, EC 3.1.3.74). Catalysed by pyridoxal phosphate phosphatase PHOSPHO2: 137256294.
* Pyridoxal <=> Pyridoxal phosphate. ATP + Pyridoxal <=> ADP + Pyridoxal phosphate (R00174, EC 2.7.1.35). Catalysed by pyridoxine kinase: 137287249.
* Nicotinate => Nicotinate D-ribonucleotide. Nicotinate D-ribonucleotide + Diphosphate + ADP + Orthophosphate <=> Nicotinate + 5-Phospho-alpha-D-ribose 1-diphosphate + ATP + H2O + H+ (R01724, EC 6.3.4.21). Catalysed by nicotinate phosphoribosyltransferase: 137278176.
* Cob(I)alamin => Cobamide coenzyme. ATP + Cob(I)alamin <=> Triphosphate + Cobamide coenzyme (R01492, EC 2.5.1.17). Catalysed by cob(I)alamin adenosyltransferase: 137293964.
* Pyridoxine <=> Pyridoxine phosphate. ATP + Pyridoxine <=> ADP + Pyridoxine phosphate (R01909, EC 2.7.1.35). Catalysed by pyridoxine kinase: 137287249.
* Pyridoxine <=> Pyridoxine phosphate. Pyridoxine + Orthophosphate <=> Pyridoxine phosphate + H2O (R01911, EC 3.1.3.74). Catalysed by pyridoxal phosphate phosphatase PHOSPHO2: 137256294.
* L-Cysteine => [Enzyme]-S-sulfanylcysteine. [Enzyme]-cysteine + L-Cysteine <=> [Enzyme]-S-sulfanylcysteine + L-Alanine (R07460, EC 2.8.1.7). Catalysed by cysteine desulfurase: 137258495.
* Retinol <=> Retinal. Retinol + NADP+ <=> Retinal + NADPH + H+ (R08379, EC 1.1.1.300). Catalysed by short-chain dehydrogenase/reductase 3: 137268878.
* THF-polyglutamate => Tetrahydrofolate. THF-polyglutamate + (n-1) H2O <=> Tetrahydrofolate + (n-1) L-Glutamate (R04242, EC 3.4.19.9). Catalysed by gamma-glutamyl hydrolase: 137283593, 137284970, 137284971.

This pathway is Biosynthesis of cofactors - Haliotis asinina (tropical abalone).
KEGG pathway hasi01240
Class: Pathway map

Modules complete in this genome:
* Ubiquinone biosynthesis, eukaryotes, 4-hydroxybenzoate + polyprenyl-PP => ubiquinone (M00128)
* Adenine ribonucleotide biosynthesis, IMP => ADP,ATP (M00049)
* Pyrimidine ribonucleotide biosynthesis, UMP => UDP/UTP,CDP/CTP (M00052)
* Glutathione biosynthesis, glutamate => glutathione (M00118)
* Coenzyme A biosynthesis, pantothenate => CoA (M00120)
* Heme biosynthesis, animals and fungi, glycine => heme (M00868)
* Tetrahydrobiopterin biosynthesis, GTP => BH4 (M00842)
* Lipoic acid biosynthesis, eukaryotes, octanoyl-ACP => dihydrolipoyl-H (M00882)
* Lipoic acid biosynthesis, animals and bacteria, octanoyl-ACP => dihydrolipoyl-H => dihydrolipoyl-E2 (M00883)
* NAD biosynthesis, tryptophan => quinolinate => NAD (M00912)
